Carotenoid biosynthesis in Eggerthella lenta
Subsystem of 84112.3 (emmamglass/PATHGENN), a genome-scale metabolic model of Eggerthella lenta. It holds 3 reactions and 1 gene.
The model file names no subsystems; reactions are grouped by the subsystem or pathway that their identifiers have in BiGG, VMH, KEGG or MetaCyc, so a group may be only a fragment of its pathway.
The model names genes by KEGG entries, such as ele:Elen_2267. These are probably homologs, not this organism's own genes.

reaction | equation | compartment | EC | gene rule | PMID
rxn27520_c: Prephytoene-Diphosphate Synthase | 2 Geranylgeranyl diphosphate => PPi + H+ + Prephytoene diphosphate | cytosol | 2.5.1.32, 2.5.1.99 | ele:Elen_2267 | -
rxn28890_c: Prephytoene-Diphosphate Synthase | Prephytoene diphosphate <=> 15-cis-Phytoene + PPi + H+ | cytosol | 2.5.1.32 | ele:Elen_2267 | -
rxn28382_c: PSase | Prephytoene diphosphate <=> Phytoene + PPi + H+ | cytosol | 2.5.1.32 | ele:Elen_2267 | -